# Cardiolipin Biosynthesis CL(20:2(11Z,14Z)/22:5(7Z,10Z,13Z,16Z,19Z)/20:3(11Z,14Z,17Z)/20:5(5Z,8Z,11Z,14Z,17Z)) (SMP0254754)

Organism: Homo sapiens
Category: Metabolite Pathway / Metabolic

## Summary
Cardiolipin (CL) is an important component of the inner mitochondrial membrane where it constitutes about 20% of the total lipid composition. It is essential for the optimal function of numerous enzymes that are involved in mitochondrial energy metabolism (Wikipedia). Cardiolipin biosynthesis occurs mainly in the mitochondria, but there also exists an alternative synthesis route for CDP-diacylglycerol that takes place in the endoplasmic reticulum. This second route may supplement this pathway. All membrane-localized enzymes are coloured dark green in the image. First, dihydroxyacetone phosphate (or glycerone phosphate) from glycolysis is used by the cytosolic enzyme glycerol-3-phosphate dehydrogenase [NAD(+)] to synthesize sn-glycerol 3-phosphate. Second, the mitochondrial outer membrane enzyme glycerol-3-phosphate acyltransferase esterifies an acyl-group to the sn-1 position of sn-glycerol 3-phosphate to form 1-acyl-sn-glycerol 3-phosphate (lysophosphatidic acid or LPA). Third, the enzyme 1-acyl-sn-glycerol-3-phosphate acyltransferase converts LPA into phosphatidic acid (PA or 1,2-diacyl-sn-glycerol 3-phosphate) by esterifying an acyl-group to the sn-2 position of the glycerol backbone. PA is then transferred to the inner mitochondrial membrane to continue cardiolipin synthesis. Fourth, magnesium-dependent phosphatidate cytidylyltransferase catalyzes the conversion of PA into CDP-diacylglycerol. Fifth, CDP-diacylglycerol--glycerol-3-phosphate 3-phosphatidyltransferase synthesizes phosphatidylglycerophosphate (PGP). Sixth, phosphatidylglycerophosphatase and protein-tyrosine phosphatase dephosphorylates PGP to form phosphatidylglycerol (PG). Last, cardiolipin synthase catalyzes the synthesis of cardiolipin by transferring a phosphatidyl group from a second CDP-diacylglycerol to PG. It requires a divalent metal cation cofactor.

## Reactions among these elements
1. Dihydroxyacetone phosphate + NADH => Glycerol 3-phosphate + NAD; enzyme: Glycerol-3-phosphate dehydrogenase [NAD(+)], cytoplasmic (GPD1)
2. Eicosadienoyl-CoA + Glycerol 3-phosphate => Coenzyme A + LysoPA(20:2(11Z,14Z)/0:0); enzyme: Glycerol-3-phosphate acyltransferase (GPAM)
3. LysoPA(20:2(11Z,14Z)/0:0) + Clupanodonoyl-CoA => Coenzyme A + PA(20:2(11Z,14Z)/22:5(7Z,10Z,13Z,16Z,19Z)); enzyme: 1-Acyl-sn-glycerol-3-phosphate acyltransferase epsilon

## Proteins
Glycerol-3-phosphate dehydrogenase [NAD(+)], cytoplasmic (GPD1, P21695); 1-Acyl-sn-glycerol-3-phosphate acyltransferase epsilon (AGPAT5, Q9NUQ2); Phosphatidate cytidylyltransferase 2 (CDS2, O95674); CDP-diacylglycerol--glycerol-3-phosphate 3-phosphatidyltransferase, mitochondrial (PGS1, Q32NB8); Phosphatidylglycerophosphatase and protein-tyrosine phosphatase 1 (PTPMT1, Q8WUK0); Cardiolipin synthase (CRLS1, Q9UJA2); Glycerol-3-phosphate acyltransferase

## Genes in the diagram
GPAM

## Metabolites
Clupanodonoyl-CoA; Coenzyme A; Cytidine monophosphate; Cytidine triphosphate; Dihydroxyacetone phosphate; Eicosadienoyl-CoA; Glycerol 3-phosphate; Hydrogen Ion; LysoPA(20:2(11Z,14Z)/0:0); NAD; NADH; PA(20:2(11Z,14Z)/22:5(7Z,10Z,13Z,16Z,19Z)); PG(16:0/16:0); Phosphate; Pyrophosphate; Water

## References
PMID 16678169, PMID 21173190, PMID 22409430, PMID 16460752, PMID 24549054, PMID 7772607, PMID 14702039, PMID 17974005